Benzoate degradation in Bacillus weihenstephanensis (strain KBAB4)
Subsystem of Path2Models BMID000000141374, a genome-scale metabolic model of Bacillus weihenstephanensis (strain KBAB4). It holds 11 reactions and 23 genes.
The model assigns no subsystems; reactions are grouped by the KEGG pathway of their KEGG reaction, so a group may be only a fragment of its pathway. Arrows are two-way because the pipeline did not curate directions.

1. (S)-3-Hydroxybutanoyl-CoA hydro-lyase, EC 4.2.1.-, 4.2.1.116, 4.2.1.17, 4.2.1.55
   H2O + crotonoyl-CoA(4-) <-> (S)-3-hydroxybutanoyl-CoA(4-)  (intracellular)
   Genes: BcerKBAB4_4352 or MetaCyc_GHRU_901_MONOMER or MetaCyc_GHRU_2475_MONOMER or MetaCyc_GHRU_4470_MONOMER

2. (S)-3-Hydroxybutanoyl-CoA:NADP+ oxidoreductase, EC 1.1.1.157, 1.1.1.35
   H(+) + acetoacetyl-CoA(4-) + NADPH <-> (S)-3-hydroxybutanoyl-CoA(4-) + NADP(+)  (intracellular)
   Genes: BcerKBAB4_5141 or BcerKBAB4_4835

3. Acetyl-CoA:acetyl-CoA C-acetyltransferase, EC 2.3.1.16, 2.3.1.9
   CoA + acetoacetyl-CoA(4-) <-> 2 acetyl-CoA(4-)  (intracellular)
   Genes: BcerKBAB4_3313 or BcerKBAB4_3852 or BcerKBAB4_5142

4. R05586, EC 2.3.1.-
   CoA + 3-oxopimeloyl-CoA(5-) <-> acetyl-CoA(4-) + glutaryl-CoA(5-)  (intracellular)
   Genes: BcerKBAB4_1263

5. Succinyl-CoA:acetyl-CoA C-acyltransferase, EC 2.3.1.-, 2.3.1.16, 2.3.1.174
   CoA + 3-oxoadipyl-CoA(5-) <-> acetyl-CoA(4-) + succinyl-CoA(5-)  (intracellular)
   Genes: BcerKBAB4_4834

6. acetaldehyde:NAD+ oxidoreductase (CoA-acetylating), EC 1.2.1.10
   H(+) + NADH(2-) + acetyl-CoA(4-) <-> CoA + acetaldehyde + NAD(+)  (intracellular)
   Genes: BcerKBAB4_4218 or MetaCyc_GHRU_871_MONOMER or MetaCyc_GHRU_1317_MONOMER or MetaCyc_GHRU_1393_MONOMER or MetaCyc_GHRU_2224_MONOMER or MetaCyc_GHRU_2749_MONOMER or MetaCyc_GHRU_3291_MONOMER

7. 2-Carboxy-2,5-dihydro-5-oxofuran-2-acetate lyase (decyclizing), EC 5.5.1.2
   H(+) + 3-carboxy-cis,cis-muconate(3-) <-> 2-(carboxylatomethyl)-5-oxo-2,5-dihydro-2-furoate(2-)  (intracellular)
   Genes: MetaCyc_GHRU_344_MONOMER

8. 4-Carboxymuconolactone carboxy-lyase, EC 4.1.1.44
   H(+) + 2-(carboxylatomethyl)-5-oxo-2,5-dihydro-2-furoate(2-) <-> CO(2) + 5-oxo-4,5-dihydro-2-furylacetate  (intracellular)
   Genes: BcerKBAB4_5463 or MetaCyc_GHRU_5460_MONOMER

9. 4-carboxymethylbut-3-en-4-olide enol-lactonohydrolase, EC 3.1.1.24
   H2O + 5-oxo-4,5-dihydro-2-furylacetate <-> H(+) + 3-oxoadipate  (intracellular)

10. Protocatechuate:oxygen 3,4-oxidoreductase (decyclizing), EC 1.13.11.3
   2 H(+) + 3-carboxy-cis,cis-muconate(3-) <-> 3,4-dihydroxybenzoate + dioxygen  (intracellular)

11. R03966, EC 5.3.2.-, 5.3.2.6
   (3E)-2-oxohex-3-enedioate <-> (3E)-2-oxohex-3-enedioate  (intracellular)
   Genes: BcerKBAB4_5171 or BcerKBAB4_5581

Genes: BcerKBAB4_4352, MetaCyc_GHRU_901_MONOMER, MetaCyc_GHRU_2475_MONOMER, MetaCyc_GHRU_4470_MONOMER, BcerKBAB4_3313, BcerKBAB4_3852, BcerKBAB4_5142, BcerKBAB4_5463, MetaCyc_GHRU_5460_MONOMER, BcerKBAB4_1263, BcerKBAB4_5141, BcerKBAB4_4835, BcerKBAB4_4834, BcerKBAB4_5171, BcerKBAB4_5581, BcerKBAB4_4218, MetaCyc_GHRU_871_MONOMER, MetaCyc_GHRU_1317_MONOMER, MetaCyc_GHRU_1393_MONOMER, MetaCyc_GHRU_2224_MONOMER, MetaCyc_GHRU_2749_MONOMER, MetaCyc_GHRU_3291_MONOMER, MetaCyc_GHRU_344_MONOMER